Ascorbate and aldarate metabolism in Lactiplantibacillus plantarum
Subsystem of Lactobacillus plantarum strain MHO2.9 (Tjmoutinho/Lactobacillus), a genome-scale metabolic model of Lactiplantibacillus plantarum. It holds 3 reactions and 2 genes.
The model file names no subsystems; reactions are grouped by the subsystem or pathway that their identifiers have in BiGG, VMH, KEGG or MetaCyc, so a group may be only a fragment of its pathway.

- D-Glucarate -> H2O + 2-Dehydro-3-deoxy-D-glucarate in the cytosol. D-glucarate hydro-lyase (EC 4.2.1.40), encoded by 1590_._338_._peg_._486.
- D-Glucarate -> H2O + 5-Dehydro-4-deoxy-D-glucarate in the cytosol. D-Glucarate hydro-lyase (EC 4.2.1.40), encoded by 1590_._338_._peg_._486.
- Phosphate + H+ + GDP-L-galactose <-> GDP + L-Galactose 1-phosphate in the cytosol. rxn07493 (EC 2.7.7.-, 2.7.7.69), encoded by 1590_._338_._peg_._2544.

Genes: 1590_._338_._peg_._486, 1590_._338_._peg_._2544